Pentose and glucuronate interconversions in Bifidobacterium gallicum DSM 20093
Subsystem of AGORA 1.03 Bifidobacterium gallicum DSM 20093, a genome-scale metabolic model of Bifidobacterium gallicum DSM 20093. It holds 6 reactions and 7 genes.

1. L-arabinitol:NADP oxidoreductase (ABTOXy)
   L-arabinitol + NADP+ <-> L-arabinose + H+ + NADPH  (cytosol)
   Genes: 561180.4.peg.1286 or 561180.4.peg.700

2. L-arabinose isomerase (ARAI), EC 5.3.1.4, 5.3.1.5
   L-arabinose <-> L-Ribulose  (cytosol)
   Genes: 561180.4.peg.1423

3. L-ribulose-5-phosphate 3-epimerase (RB5PE)
   L-Ribulose 5-phosphate <-> L-Xylulose 5-phosphate  (cytosol)
   Genes: 561180.4.peg.586

4. L-ribulose-phosphate 4-epimerase (RBP4E), EC 5.1.3.4
   L-Ribulose 5-phosphate <-> D-xylulose 5-phosphate(2-)  (cytosol)
   Genes: 561180.4.peg.1424

5. UDPglucoseNAD+ oxidoreductase (UDPGDr)
   H2O + 2 NAD+ + UDPglucose <-> 3 H+ + 2 NADH + UDP-D-glucuronate  (cytosol)
   Genes: 561180.4.peg.439

6. xylose isomerase (XYLI1), EC 5.3.1.5
   aldehydo-D-xylose <-> D-xylulose  (cytosol)
   Genes: 561180.4.peg.964

Genes: 561180.4.peg.1286, 561180.4.peg.700, 561180.4.peg.1423, 561180.4.peg.586, 561180.4.peg.1424, 561180.4.peg.439, 561180.4.peg.964